cob(II)yrinate a,c-diamide biosynthesis I (early cobalt insertion) in an organism or community that the file does not name
Subsystem of DL (cumbof/muODE), a genome-scale metabolic model of an organism or community that the file does not name. It holds 3 reactions and 2 genes.

reaction | equation | compartment | EC | gene rule | PMID
rxn04047_c0: precorrin-3B C17-methyltransferase | S-Adenosyl-L-methionine + Cobalt-precorrin 3 ⇌ S-Adenosyl-homocysteine + Cobalt-precorrin 4 | cytosol | 2.1.1.272 | - | -
rxn07587_c0: S-adenosyl-L-methionine:cobalt-precorrin-5B (C1)-methyltransferase | S-Adenosyl-L-methionine + Cobalt-precorrin 5B ⇌ S-Adenosyl-homocysteine + Cobalt-precorrin 6 | cytosol | 2.1.1.195 | CP102280_1_745 | -
rxn06979_c0: cobyrinate:L-glutamine amido-ligase (ADP-forming) | 2 H2O + 2 ATP + 2 L-Glutamine + Cobyrinate → 2 Phosphate + 2 H+ + 2 ADP + 2 L-Glutamate + Cob(II)yrinate diamide | cytosol | 6.3.5.11 | CP102280_1_750 | -